L-serine biosynthesis I in an organism or community that the file does not name
Subsystem of agita_genomic (mishakula-group/Dechloromonas_agitata_GSM), a genome-scale metabolic model of an organism or community that the file does not name. It holds 4 reactions and 3 genes.

- H2O-c0 + phosphoserine-c0 -> Phosphate-c0 + L-Serine-c0 in the cytosol. O-phospho-L-serine phosphohydrolase (EC 3.1.3.3), encoded by NZ_KI912532_1_2511929_2511279. KEGG R00582; MetaNetX MNXR103260.
- H2O-c0 + D-O-Phosphoserine-c0 -> Phosphate-c0 + D-Serine-c0 in the cytosol. D-O-Phosphoserine phosphohydrolase (EC 3.1.3.3), encoded by NZ_KI912532_1_2511929_2511279. KEGG R02853; MetaNetX MNXR103265.
- 2-Oxoglutarate-c0 + phosphoserine-c0 <-> L-Glutamate-c0 + 3-Phosphonooxypyruvate-c0 in the cytosol. 3-Phosphoserine:2-oxoglutarate aminotransferase (EC 2.6.1.52), encoded by NZ_KI912532_1_2003982_2005028 or NZ_KI912532_1_3333794_3332721. KEGG R04173; MetaNetX MNXR103225.
- 2-Oxoglutarate-c0 + 4-(Phosphonooxy)-threonine-c0 <-> L-Glutamate-c0 + 2-Oxo-3-hydroxy-4-phosphobutanoate-c0 in the cytosol. O-Phospho-4-hydroxy-L-threonine:2-oxoglutarate aminotransferase (EC 2.6.1.52), encoded by NZ_KI912532_1_2003982_2005028 or NZ_KI912532_1_3333794_3332721. KEGG R05085; MetaNetX MNXR102169.